Biosynthesis of nucleotide sugars - Winmispira thermophila DSM 6192
KEGG pathway sta01250
Organism: Winmispira thermophila DSM 6192 (Prokaryotes > Bacteria > Spirochaetota > Winmispira)
Projected from a reference pathway through KEGG orthologs, so not all of it need apply to this organism.
Class: Pathway map

UDP-Glc biosynthesis, Glc => UDP-Glc (module M00549, complete in this genome)
1) alpha-D-Glucose => alpha-D-Glucose 6-phosphate. ATP + alpha-D-Glucose <=> ADP + alpha-D-Glucose 6-phosphate (R01786, EC 2.7.1.2). Catalysed by glucokinase: STHERM_c06370.
2) alpha-D-Glucose 6-phosphate => D-Glucose 1-phosphate. D-Glucose 1-phosphate <=> alpha-D-Glucose 6-phosphate (R00959, EC 5.4.2.2). Catalysed by phosphoglucomutase: STHERM_c11950.
3) D-Glucose 1-phosphate => UDP-glucose. UTP + D-Glucose 1-phosphate <=> Diphosphate + UDP-glucose (R00289, EC 2.7.7.9). Catalysed by UTP--glucose-1-phosphate uridylyltransferase: STHERM_c01020.

UDP-Gal biosynthesis, Gal => UDP-Gal (module M00554, complete in this genome)
1) alpha-D-Galactose => alpha-D-Galactose 1-phosphate. ATP + alpha-D-Galactose <=> ADP + alpha-D-Galactose 1-phosphate (R01092, EC 2.7.1.6). Catalysed by galactokinase: STHERM_c03980, STHERM_c12660.
2) alpha-D-Galactose 1-phosphate => UDP-alpha-D-galactose. UDP-glucose + alpha-D-Galactose 1-phosphate <=> D-Glucose 1-phosphate + UDP-alpha-D-galactose (R00955, EC 2.7.7.12). Catalysed by UDPglucose--hexose-1-phosphate uridylyltransferase: STHERM_c03970.

GDP-L-Fuc biosynthesis, GDP-Man => GDP-L-Fuc (module M01016, complete in this genome)
1) GDP-mannose => GDP-4-dehydro-6-deoxy-D-mannose. GDP-mannose <=> GDP-4-dehydro-6-deoxy-D-mannose + H2O (R00888, EC 4.2.1.47). Catalysed by GDPmannose 4,6-dehydratase: STHERM_c15740.
2) GDP-4-dehydro-6-deoxy-D-mannose => GDP-L-fucose. GDP-L-fucose + NADP+ <=> GDP-4-dehydro-6-deoxy-D-mannose + NADPH + H+ (R05692, EC 1.1.1.271). Catalysed by GDP-L-fucose synthase: STHERM_c15730.

UDP-GlcA/GalA biosynthesis, UDP-Glc => UDP-GlcA => UDP-GalA (module M00999, complete in this genome)
1) UDP-glucose => UDP-glucuronate. UDP-glucose + H2O + 2 NAD+ <=> UDP-glucuronate + 2 NADH + 2 H+ (R00286, EC 1.1.1.22). Catalysed by UDPglucose 6-dehydrogenase: ugdH (STHERM_c00110).
2) UDP-glucuronate <=> UDP-D-galacturonate (R01385, EC 5.1.3.6). Catalysed by UDP-glucuronate 4-epimerase: capI (STHERM_c00500).

GDP-D-Rha4N biosynthesis, Fru-6P => GDP-D-Rha4N (module M01006, partly present)
1) D-Fructose 6-phosphate <=> D-Mannose 6-phosphate. D-Mannose 6-phosphate <=> D-Fructose 6-phosphate (R00772, EC 5.3.1.8). Catalysed by mannose-6-phosphate isomerase: STHERM_c17490; mannose-1-phosphate guanylyltransferase / mannose-6-phosphate isomerase: STHERM_c01790.
2) D-Mannose 6-phosphate => D-Mannose 1-phosphate. Reaction R01818. No gene is listed for this step.
3) D-Mannose 1-phosphate => GDP-mannose. GTP + D-Mannose 1-phosphate <=> Diphosphate + GDP-mannose (R00885, EC 2.7.7.13). Catalysed by mannose-1-phosphate guanylyltransferase / mannose-6-phosphate isomerase: STHERM_c01790.
4) GDP-mannose => GDP-4-dehydro-6-deoxy-D-mannose. Reaction R00888 (STHERM_c15740), as in step 1 of module M01016.
5) GDP-4-dehydro-6-deoxy-D-mannose => GDP-4-amino-4,6-dideoxy-alpha-D-mannose. Reaction R10460. No gene is listed for this step.

Further reactions
D-Fructose 6-phosphate => D-Glucosamine 6-phosphate. L-Glutamine + D-Fructose 6-phosphate <=> L-Glutamate + D-Glucosamine 6-phosphate (R00768, EC 2.6.1.16). Catalysed by glutamine---fructose-6-phosphate transaminase (isomerizing): STHERM_c01890, STHERM_c02580.
UDP-N-acetyl-alpha-D-glucosamine => UDP-N-acetyl-3-(1-carboxyvinyl)-D-glucosamine. Phosphoenolpyruvate + UDP-N-acetyl-alpha-D-glucosamine <=> UDP-N-acetyl-3-(1-carboxyvinyl)-D-glucosamine + Orthophosphate (R00660, EC 2.5.1.7). Catalysed by UDP-N-acetylglucosamine 1-carboxyvinyltransferase: STHERM_c00510.
UDP-N-acetyl-2-amino-2-deoxy-D-glucuronate => UDP-2-acetamido-2-deoxy-alpha-D-ribo-hex-3-uluronate. UDP-N-acetyl-2-amino-2-deoxy-D-glucuronate + NAD+ <=> UDP-2-acetamido-2-deoxy-alpha-D-ribo-hex-3-uluronate + NADH + H+ (R10140, EC 1.1.1.335). Catalysed by UDP-N-acetyl-2-amino-2-deoxyglucuronate dehydrogenase: STHERM_c06180.
UDP-glucose <=> UDP-alpha-D-galactose (R00291, EC 5.1.3.2). Catalysed by UDP-glucose 4-epimerase: STHERM_c03930.
D-Glucose 1-phosphate => ADP-glucose. ATP + D-Glucose 1-phosphate <=> Diphosphate + ADP-glucose (R00948, EC 2.7.7.27). Catalysed by glucose-1-phosphate adenylyltransferase: STHERM_c07550.
alpha-D-Glucose 6-phosphate <=> D-Fructose 6-phosphate (R13199, EC 5.3.1.9). Catalysed by glucose-6-phosphate isomerase: STHERM_c20070.
D-Fructose => D-Fructose 6-phosphate. ATP + D-Fructose <=> ADP + D-Fructose 6-phosphate (R00760, EC 2.7.1.4). Catalysed by fructokinase: STHERM_c18040.

Modules complete in this genome
UDP-Glc biosynthesis, Glc => UDP-Glc (M00549)
UDP-Gal biosynthesis, Gal => UDP-Gal (M00554)
GDP-L-Fuc biosynthesis, GDP-Man => GDP-L-Fuc (M01016)
UDP-GlcA/GalA biosynthesis, UDP-Glc => UDP-GlcA => UDP-GalA (M00999)
